Phosphatidylethanolamine Biosynthesis PE(22:1(13Z)/20:4(8Z,11Z,14Z,17Z)) (SMP0015682, PW016554)

Organism: Homo sapiens
Category: Metabolic

Description
Phosphatidylethanolamines (PE) are a class of phospholipids that incorporate a phosphoric acid headgroup into a diacylglycerol backbone. They are the second most abundant phospholipid in eukaryotic cell membranes, and contrary to phosphatidylcholine, it is concentrated with phosphatidylserine in the cell membrane's inner leaflet. In Homo sapiens, there exist two phosphatidylethanolamine biosynthesis pathways. In the visualization, all enzymes that are dark green in colour are membrane-localized. The first pathway synthesizes phosphatidylethanolamine from ethanolamine via the Kennedy pathway. First, the cytosol-localized enzyme choline/ethanolamine kinase catalyzes the conversion of choline into phosphocholine. Second, choline-phosphate cytidylyltransferase, localized to the endoplasmic reticulum membrane, catalyzes the conversion of phosphocholine to CDP-choline. Last, choline/ethanolaminephosphotransferase catalyzes phosphatidylcholine biosynthesis from CDP-choline. It requires either magnesium or manganese ions as cofactors. Phosphatidylethanolamine is also synthesized from phosphatidylserine at the mitochondrial inner membrane by phosphatidylserine decarboxylase. Phosphatidylserine, itself, is synthesized using a base-exchange reaction with phosphatidylcholine. This reaction is catalyzed by phosphatidylserine synthase which is located in the endoplasmic reticulum membrane.

Reactions
1. L-Serine + PC(22:1(13Z)/20:4(8Z,11Z,14Z,17Z)) => PS(22:1(13Z)/20:4(8Z,11Z,14Z,17Z)) + Choline; catalyst: Phosphatidylserine synthase 1 (PTDSS1); EC 2.7.8.-
2. PS(22:1(13Z)/20:4(8Z,11Z,14Z,17Z)) => PE(22:1(13Z)/20:4(8Z,11Z,14Z,17Z)) + Carbon dioxide; catalyst: Phosphatidylserine decarboxylase proenzyme (PISD)
3. Ethanolamine + Adenosine triphosphate => Adenosine diphosphate + Hydrogen Ion + O-Phosphoethanolamine; catalyst: Choline kinase alpha (CHKA); EC 2.7.1.82
4. Cytidine triphosphate + O-Phosphoethanolamine => CDP-Ethanolamine + Pyrophosphate; catalyst: Ethanolamine-phosphate cytidylyltransferase (PCYT2); EC 2.7.7.14
5. CDP-Ethanolamine + DG(22:1(13Z)/20:4(8Z,11Z,14Z,17Z)/0:0) => Cytidine monophosphate + PE(22:1(13Z)/20:4(8Z,11Z,14Z,17Z)); catalyst: Choline/ethanolaminephosphotransferase 1 (CEPT1)

Linked pathways
Phosphatidylcholine Biosynthesis via PC(22:1(13Z)/20:4(8Z,11Z,14Z,17Z))

Proteins
Phosphatidylserine synthase 1 (PTDSS1, P48651); Phosphatidylserine decarboxylase proenzyme (PISD, Q9UG56); Ethanolamine-phosphate cytidylyltransferase (PCYT2, Q99447); Choline/ethanolaminephosphotransferase 1 (CEPT1, Q9Y6K0); Choline kinase alpha (CHKA, P35790)

Metabolites
Adenosine diphosphate; Adenosine triphosphate; CDP-Ethanolamine; Carbon dioxide; Choline; Cytidine monophosphate; Cytidine triphosphate; DG(22:1(13Z)/20:4(8Z,11Z,14Z,17Z)/0:0); Ethanolamine; Hydrogen Ion; L-Serine; O-Phosphoethanolamine; PC(22:1(13Z)/20:4(8Z,11Z,14Z,17Z)); PE(22:1(13Z)/20:4(8Z,11Z,14Z,17Z)); PS(22:1(13Z)/20:4(8Z,11Z,14Z,17Z)); Pyrophosphate

References
PMID 22791820, PMID 10893425, PMID 19915674, PMID 1618328, PMID 16554811, PMID 15489334, PMID 9083101, PMID 14702039